BiGGr 562_15191: Exchange and demand reactions
Organism: Escherichia coli (genome 562.15191)
337 reactions.

Boundary reactions, extracellular space, both ways: hydrogenphosphate; carbon dioxide; iron(3+); hydron; manganese(2+); iron(2+); D-glucopyranose; zinc(2+); magnesium(2+); cob(I)alamin(1-); calcium(2+); nickel(2+); copper(2+); selenate; cobalt(2+); water; molybdate; sulfate; ammonium; potassium(1+); sodium(1+); chloride; dioxygen; tungstate; selenite(2-).
Boundary reactions, extracellular space, leaves the system: L-methionine; L-methionine (S)-S-oxide; N-acetyl-D-glucosamine; cellobiose; (R)-carnitine; hypoxanthine; L-isoleucine zwitterion; choline; (S)-lactate; L-leucine zwitterion; D-gluconate; nitrate; L-ornithinium(1+); L-glutamine; L-proline; glycerol; D-mannopyranose; adenine; gamma-aminobutyric acid; acetate; 2-oxoglutarate(2-); L-alanine; L-argininium(1+); L-aspartate(1-); pyruvate; succinate(2-); thymidine; D-ribofuranose; L-tyrosine; cytidine; 2'-deoxycytidine; fumarate(2-); D-glucitol; L-glutamate(1-); guanine; biotinate; 1,4-butanediammonium; spermidine(3+); thymine; xanthosine; 1-(5-hydroxy-2-oxo-2,3-dihydroimidazol-4-yl)urea; uracil; L-valine zwitterion; 7H-xanthine; 2'-deoxyguanosine; aldehydo-L-arabinose; beta-D-fructofuranose; alpha-D-galactose; D-xylopyranose; 2'-deoxyuridine; formate; glycine; dihydrogen; L-lysinium(1+); L-serine; thiamine(1+); L-tryptophan zwitterion; 2'-deoxyinosine; FMN; glutathione disulfide(2-); trimethylamine N-oxide; acetaldehyde; melibiose; sucrose; alpha,alpha-trehalose; palmitoleate; (R)-lactate; myristoleate; hydrogen sulfide; glutathionate(1-); meso-2,6-diaminopimelic acid dizwitterion; N-acetyl-beta-neuraminate; adenosine 5'-monophosphate(2-); dihydroxyacetone; alpha-L-fucose; D-Methionine; L-tartrate(2-); taurine; Maltopentaose; D-glyceraldehyde; D-glucopyranuronate; NMN(-); carbamimidic acid; beta-D-fructofuranose 6-phosphate(2-); L-rhamnopyranose; tetradecanoate; glycolate; D-glucopyranose 6-phosphate(2-); 2-dehydro-3-deoxy-D-gluconate; S-methyl-L-methionine; galactarate(2-); L-idonate; 3H-indole; trans-3-coumarate; acetoacetate; N-acetyl-D-mannosamine; aldehydo-D-galacturonate; adenosine; inosine; sn-glycerol 3-phosphate(2-); butyrate; lactose; octadecanoate; nicotinate; 2'-deoxyadenosine; D-serine; alpha-D-glucosamine 6-phosphate(1-); cadaverine(2+); oleate; cyanate; D-galactonate; glycine betaine; sulfite; L-ascorbic acid; beta-alanine; agmatinium(2+); myo-inositol hexakisphosphate(12-); hydrogenphosphite; hexanoate; L-lyxopyranose; N-Acetylmuramate; decanoate; aldehydo-D-allose; octanoate; 4-(trimethylammonio)butanoate; L-xylulose; GDP(3-); GTP(4-); trimethylammonium; D-fructofuranuronate; Maltotriose; cobinamide; Aerobactin; Coprogen; methane; cobamamide; propionate; nitric oxide; Flavin adenine dinucleotide oxidized; methanol; Fe(III)dicitrate; Fe(III)hydroxamate; Ferrichrome; Fe-enterobactin; Generic ferrioxamine-Fe-III; 3'-AMP(2-); guanosine 3'-monophosphate(2-); 3'-UMP(2-); D-glycerate; (enterobacterial common antigen)x4 core oligosaccharide lipid A.
Boundary reactions, extracellular space, leaves the system: (R)-malate(2-); mercury(2+); ferroheme b(2-); methanesulfonate; 2',3'-cyclic AMP(1-); 2',3'-cyclic GMP(1-); 2',3'-cyclic UMP(1-); sulfonatoacetate; butane-1-sulfonate; ethanesulfonate; tyraminium; IMP(2-); Fe(III)hydoxamate, unloaded; 2,3-diaminopropionate; cadmium(2+); enterobactin; Ferrichrome minus Fe(III); L-cysteinylglycine zwitterion; N,N'-diacetylchitobiose; guanosine 5'-monophosphate(2-); hydrogen peroxide; uridine 5'-monophosphate(2-); pyridoxaminium(1+); fructosyllysine(1+); Phosphoethanolamine KDO(2)-lipid (A); Hepta-acylated core oligosaccharide lipid A (E. coli); ethanolaminium(1+); hexadecanoate; D-glucarate(2-); D-alanine; D-mannitol; maltose; (R)-pantothenate; L-asparagine; citrate(3-); (S)-malate(2-); nitrite; 2-ammonio-2-deoxy-D-glucopyranose; myo-inositol; L-phenylalanine zwitterion; L-threonine zwitterion; uridine; dodecanoate; D-ribofuranose 5-phosphate(2-); glycerol 2-phosphate(2-); Hepta-acylated KDO(2)-lipid (A); cytidine 5'-monophosphate(2-); Maltohexaose; cytosine; ethanol; glycerophosphatidylethanolamine; phenylacetaldehyde; L-histidine zwitterion; dimethyl sulfoxide; (S)-propane-1,2-diol; 3-phenylpropionate; N-acetyl-alpha-D-glucosamine 1-phosphate(2-); galactitol; 1-phosphonato-alpha-D-glucuronate(3-); O-phosphonato-L-threonine(2-); formaldehyde; pyridoxine; N-acetyl-alpha-D-galactosamine; sulfur dioxide; dimethyl sulfide; N-acetyl-alpha-D-galactosamine 1-phosphate(2-); hydrogen cyanide; O(4)-phosphonatotyrosine(2-); UDP-N-acetyl-alpha-D-glucosamine(2-); UDP-N-acetyl-alpha-D-galactosamine(2-); UDP-alpha-D-glucose(2-); UDP-alpha-D-galactose(2-); UDP-alpha-D-glucuronate(3-); 1,4-alpha-D-glucan; O-phosphonato-L-serine(2-); 5'-xanthylate(2-); 2'-deoxyadenosine 5'-monophosphate(2-); 2'-deoxyinosine 5'-phosphate(2-); isethionate; arsenite(3-); thiocyanate; Ferric 2,3-dihydroxybenzoylserine; Ferroxamine minus Fe(3); choline alfoscerate; sn-glycero-3-phosphoglycerol(1-); 1-(sn-glycero-3-O-phosphonato)-1D-myo-inositol; sn-glycero-3-phosphoserine(1-); 2-phenylethanaminium; 3,4-dihydroxyphenylacetaldehyde; L-cysteine zwitterion; guanosine; orotate; 2-(alpha-D-mannosyl)-D-glycerate; L-methionine (R)-S-oxide; 2'-deoxyguanosine 5'-monophosphate(2-); (4-hydroxyphenyl)acetaldehyde; 3-(3-hydroxyphenyl)propanoate; alpha-D-mannose 6-phosphate(2-); Thiosulfate; dinitrogen oxide; Maltotetraose; D-alanyl-D-alanine zwitterion; dTMP(2-); (R)-lipoic acid; pyridoxal; D-glucopyranose 1-phosphate(2-); L-prolinylglycine zwitterion; beta-D-galactose; dUMP(2-); (R)-propane-1,2-diol; superoxide; alpha-D-galactose 1-phosphate(2-); 2'-deoxycytosine 5'-monophosphate(2-); 2',3'-cyclic CMP(1-); 3'-CMP(2-); 7H-purine-2,6,8-triol; shikimate; Coprogen unloaded (no Fe(III)); silver(1+); D-cysteine zwitterion; O-acetyl-L-serine; copper(1+); aerobactinate(3-); dopaminium(1+); D-tartrate(2-); L-galactonate; L-homoserine; (S)-carnitine; L-alanine-D-glutamate-meso-2,6-diaminoheptanedioate-D-alanine; 5-dehydro-D-gluconate; L-alanine-D-glutamate-meso-2,6-diaminoheptanedioate; psicosyllysine(1+); N-Acetyl-D-glucosamine(anhydrous)N-Acetylmuramic acid; propanal; L-alanyl-D-glutamate(1-); S-methyl-5-thio-D-ribofuranose; L-alanyl-L-glutamate(1-); tetracycline zwitterion; minocycline zwitterion; hydroquinone O-beta-D-glucopyranoside; D-xylonate; (2R,4S)-2-methyltetrahydrofuran-2,3,3,4-tetrol; doxorubicin; 3-sulfopropanediol(1-); caesium(1+); Fusidic acid; methylphosphonate(1-); chloramphenicol; novobiocin; 2-deoxy-D-glucopyranose.
Boundary reactions, extracellular space, leaves the system: 6-sulfo-alpha-D-quinovose(1-); N-(4-aminobenzoyl)-L-glutamate; rifampicin; 1-O-methyl-Beta-D-glucuronate; (-)-quinic acid; 3-hydroxypropionate.
Boundary reactions, cytosol, leaves the system: S-adenosyl-4-methylthio-2-oxobutanoate; 5-deoxy-D-ribose; oxamate; ammonioacetaldehyde; p-cresol; (2R,4S)-2-methyltetrahydrofuran-2,3,3,4-tetrol.